# 2-Oxocarboxylic acid metabolism - Methylocapsa sp. D3K7
KEGG pathway medk01210
Organism: Methylocapsa sp. D3K7 (Prokaryotes > Bacteria > Alphaproteobacteria > Methylocapsa)
The steps and any description are KEGG's general ones. This genome's genes are matched to them by orthology.
Class: Pathway map

## Valine/isoleucine biosynthesis, pyruvate => valine / 2-oxobutanoate => isoleucine (module M00019, complete in this genome)
1) Pyruvate => (S)-2-Acetolactate. (S)-2-Acetolactate + CO2 <=> 2 Pyruvate (R00226, EC 2.2.1.6). Catalysed by acetolactate synthase I/II/III large subunit: QEV83_02745, QEV83_02785; acetolactate synthase I/III small subunit: ilvN (QEV83_02780).
2) (S)-2-Acetolactate <=> 3-Hydroxy-3-methyl-2-oxobutanoic acid (R05071, EC 1.1.1.86). Catalysed by ketol-acid reductoisomerase: ilvC (QEV83_02765).
3) 3-Hydroxy-3-methyl-2-oxobutanoic acid => (R)-2,3-Dihydroxy-3-methylbutanoate. (R)-2,3-Dihydroxy-3-methylbutanoate + NADP+ <=> 3-Hydroxy-3-methyl-2-oxobutanoic acid + NADPH + H+ (R04440, EC 1.1.1.86). Catalysed by ketol-acid reductoisomerase: ilvC.
* Alternative to steps 2-3: (S)-2-Acetolactate => (R)-2,3-Dihydroxy-3-methylbutanoate. (R)-2,3-Dihydroxy-3-methylbutanoate + NADP+ <=> (S)-2-Acetolactate + NADPH + H+ (R04439, EC 1.1.1.86). Catalysed by ketol-acid reductoisomerase: ilvC.
4) (R)-2,3-Dihydroxy-3-methylbutanoate => 3-Methyl-2-oxobutanoic acid. (R)-2,3-Dihydroxy-3-methylbutanoate <=> 3-Methyl-2-oxobutanoic acid + H2O (R04441, EC 4.2.1.9). Catalysed by dihydroxy-acid dehydratase: ilvD (QEV83_07060).
5) 3-Methyl-2-oxobutanoic acid <=> L-Valine. L-Valine + 2-Oxoglutarate <=> 3-Methyl-2-oxobutanoic acid + L-Glutamate (R01214, EC 2.6.1.42). Catalysed by branched-chain amino acid aminotransferase: QEV83_10225, QEV83_11715.
6) New starting compound: 2-Oxobutanoate => (S)-2-Aceto-2-hydroxybutanoate. Pyruvate + 2-Oxobutanoate <=> (S)-2-Aceto-2-hydroxybutanoate + CO2 (R08648, EC 2.2.1.6). Catalysed by acetolactate synthase I/II/III large subunit: QEV83_02745, QEV83_02785; acetolactate synthase I/III small subunit: ilvN.
7) (S)-2-Aceto-2-hydroxybutanoate <=> (R)-3-Hydroxy-3-methyl-2-oxopentanoate (R05069, EC 1.1.1.86). Catalysed by ketol-acid reductoisomerase: ilvC.
8) (R)-3-Hydroxy-3-methyl-2-oxopentanoate => (R)-2,3-Dihydroxy-3-methylpentanoate. (R)-2,3-Dihydroxy-3-methylpentanoate + NADP+ <=> (R)-3-Hydroxy-3-methyl-2-oxopentanoate + NADPH + H+ (R05068, EC 1.1.1.86). Catalysed by ketol-acid reductoisomerase: ilvC.
9) (R)-2,3-Dihydroxy-3-methylpentanoate => (S)-3-Methyl-2-oxopentanoic acid. (R)-2,3-Dihydroxy-3-methylpentanoate <=> (S)-3-Methyl-2-oxopentanoic acid + H2O (R05070, EC 4.2.1.9). Catalysed by dihydroxy-acid dehydratase: ilvD.
10) (S)-3-Methyl-2-oxopentanoic acid <=> L-Isoleucine. L-Isoleucine + 2-Oxoglutarate <=> (S)-3-Methyl-2-oxopentanoic acid + L-Glutamate (R02199, EC 2.6.1.42). Catalysed by branched-chain amino acid aminotransferase: QEV83_10225, QEV83_11715.

## Citrate cycle, first carbon oxidation, oxaloacetate => 2-oxoglutarate (module M00010, complete in this genome)
1) Oxaloacetate + Acetyl-CoA => Citrate. Citrate + CoA <=> Acetyl-CoA + H2O + Oxaloacetate (R00351, EC 2.3.3.1). Catalysed by citrate synthase: gltA (QEV83_11985).
2) Citrate => Isocitrate. Citrate <=> cis-Aconitate + H2O (R01325, EC 4.2.1.3). Catalysed by aconitate hydratase: acnA (QEV83_14025). Then: Isocitrate <=> cis-Aconitate + H2O (R01900, EC 4.2.1.3). Catalysed by aconitate hydratase: acnA. Alternatively: Citrate <=> Isocitrate (R01324, EC 4.2.1.3). Catalysed by aconitate hydratase: acnA.
3) Isocitrate => 2-Oxoglutarate. Isocitrate + NADP+ <=> Oxalosuccinate + NADPH + H+ (R01899, EC 1.1.1.42). Catalysed by isocitrate dehydrogenase: QEV83_17600. Then: Oxalosuccinate <=> 2-Oxoglutarate + CO2 (R00268, EC 1.1.1.42). Catalysed by isocitrate dehydrogenase: QEV83_17600. Alternatively: Isocitrate + NADP+ <=> 2-Oxoglutarate + CO2 + NADPH + H+ (R00267, EC 1.1.1.42). Catalysed by isocitrate dehydrogenase: QEV83_17600.

## Ornithine biosynthesis, glutamate => ornithine (module M00028, complete in this genome)
1) L-Glutamate => N-Acetyl-L-glutamate. Acetyl-CoA + L-Glutamate <=> CoA + N-Acetyl-L-glutamate (R00259, EC 2.3.1.1). Catalysed by glutamate N-acetyltransferase / amino-acid N-acetyltransferase: argJ (QEV83_12340).
2) N-Acetyl-L-glutamate => N-Acetyl-L-glutamate 5-phosphate. ATP + N-Acetyl-L-glutamate <=> ADP + N-Acetyl-L-glutamate 5-phosphate (R02649, EC 2.7.2.8). Catalysed by acetylglutamate kinase: argB (QEV83_06230).
3) N-Acetyl-L-glutamate 5-phosphate => N-Acetyl-L-glutamate 5-semialdehyde. N-Acetyl-L-glutamate 5-semialdehyde + Orthophosphate + NADP+ <=> N-Acetyl-L-glutamate 5-phosphate + NADPH + H+ (R03443, EC 1.2.1.38). Catalysed by N-acetyl-gamma-glutamyl-phosphate reductase: argC (QEV83_18035).
4) N-Acetyl-L-glutamate 5-semialdehyde => N-Acetylornithine. N-Acetylornithine + 2-Oxoglutarate <=> N-Acetyl-L-glutamate 5-semialdehyde + L-Glutamate (R02283, EC 2.6.1.11). Catalysed by acetylornithine/N-succinyldiaminopimelate aminotransferase: QEV83_16040.
5) N-Acetylornithine => L-Ornithine. N-Acetylornithine + H2O <=> Acetate + L-Ornithine (R00669, EC 3.5.1.16). Catalysed by acetylornithine deacetylase: argE (QEV83_13610). Alternatively: N-Acetylornithine + L-Glutamate <=> L-Ornithine + N-Acetyl-L-glutamate (R02282, EC 2.3.1.35). Catalysed by glutamate N-acetyltransferase / amino-acid N-acetyltransferase: argJ.

## Leucine biosynthesis, 2-oxoisovalerate => 2-oxoisocaproate (module M00432, complete in this genome)
1) 3-Methyl-2-oxobutanoic acid + Acetyl-CoA => alpha-Isopropylmalate. alpha-Isopropylmalate + CoA <=> Acetyl-CoA + 3-Methyl-2-oxobutanoic acid + H2O (R01213, EC 2.3.3.13). Catalysed by 2-isopropylmalate synthase: QEV83_08345, cimA (QEV83_09735).
2) alpha-Isopropylmalate => (2R,3S)-3-Isopropylmalate. alpha-Isopropylmalate <=> 2-Isopropylmaleate + H2O (R03968, EC 4.2.1.33). Catalysed by 3-isopropylmalate/(R)-2-methylmalate dehydratase large subunit: leuC (QEV83_00120); 3-isopropylmalate/(R)-2-methylmalate dehydratase small subunit: leuD (QEV83_08380). Then: (2R,3S)-3-Isopropylmalate <=> 2-Isopropylmaleate + H2O (R04001, EC 4.2.1.33). Catalysed by 3-isopropylmalate/(R)-2-methylmalate dehydratase large subunit: leuC; 3-isopropylmalate/(R)-2-methylmalate dehydratase small subunit: leuD.
3) (2R,3S)-3-Isopropylmalate => 4-Methyl-2-oxopentanoate. (2R,3S)-3-Isopropylmalate + NAD+ <=> (2S)-2-Isopropyl-3-oxosuccinate + NADH + H+ (R04426, EC 1.1.1.85). Catalysed by 3-isopropylmalate dehydrogenase: leuB (QEV83_14030). Then: 4-Methyl-2-oxopentanoate + CO2 <=> (2S)-2-Isopropyl-3-oxosuccinate (R01652). Non-enzymatic.

## Ectoine biosynthesis, aspartate => ectoine (module M00033, partly present)
1) L-Aspartate => 4-Phospho-L-aspartate. ATP + L-Aspartate <=> ADP + 4-Phospho-L-aspartate (R00480, EC 2.7.2.4). Catalysed by aspartate kinase: QEV83_02365.
2) 4-Phospho-L-aspartate => L-Aspartate 4-semialdehyde. L-Aspartate 4-semialdehyde + Orthophosphate + NADP+ <=> 4-Phospho-L-aspartate + NADPH + H+ (R02291, EC 1.2.1.11). Catalysed by aspartate-semialdehyde dehydrogenase: QEV83_11660.
3) L-Aspartate 4-semialdehyde => L-2,4-Diaminobutanoate. L-Glutamate + L-Aspartate 4-semialdehyde <=> 2-Oxoglutarate + L-2,4-Diaminobutanoate (R06977, EC 2.6.1.76). Catalysed by diaminobutyrate-2-oxoglutarate transaminase: QEV83_05480.
4) L-2,4-Diaminobutanoate => N(gamma)-Acetyldiaminobutyrate. Reaction R06978. No gene is listed for this step.
5) N(gamma)-Acetyldiaminobutyrate => Ectoine. Reaction R06979. No gene is listed for this step.

## Isoleucine biosynthesis, pyruvate => 2-oxobutanoate (module M00535, partly present)
1) Pyruvate => (R)-2-Methylmalate. Reaction R07399. No gene is listed for this step.
2) (R)-2-Methylmalate => 2-Methylmaleate. (R)-2-Methylmalate <=> 2-Methylmaleate + H2O (R03896, EC 4.2.1.35). Catalysed by 3-isopropylmalate/(R)-2-methylmalate dehydratase large subunit: leuC; 3-isopropylmalate/(R)-2-methylmalate dehydratase small subunit: leuD.
3) 2-Methylmaleate => D-erythro-3-Methylmalate. 2-Methylmaleate + H2O <=> D-erythro-3-Methylmalate (R03898, EC 4.2.1.35). Catalysed by 3-isopropylmalate/(R)-2-methylmalate dehydratase large subunit: leuC; 3-isopropylmalate/(R)-2-methylmalate dehydratase small subunit: leuD.
4) D-erythro-3-Methylmalate => 2-Oxobutanoate. 2-Oxobutanoate + CO2 + NADH + H+ <=> D-erythro-3-Methylmalate + NAD+ (R00994, EC 1.1.1.85). Catalysed by 3-isopropylmalate dehydrogenase: leuB.

## Further reactions
* Links 2-Oxoglutarate + L-Phenylalanine and L-Glutamate + Phenylpyruvate. L-Phenylalanine + 2-Oxoglutarate <=> Phenylpyruvate + L-Glutamate (R00694, EC 2.6.1.1). Catalysed by aspartate aminotransferase: QEV83_05580.
* Links 2-Oxoglutarate + L-Tyrosine and L-Glutamate + 3-(4-Hydroxyphenyl)pyruvate. L-Tyrosine + 2-Oxoglutarate <=> 3-(4-Hydroxyphenyl)pyruvate + L-Glutamate (R00734, EC 2.6.1.1). Catalysed by aspartate aminotransferase: QEV83_05580.
* 2-Oxoglutarate => Succinyl-CoA. 2-Oxoglutarate + CoA + NAD+ <=> Succinyl-CoA + CO2 + NADH + H+ (R08549, EC 1.2.1.105). Catalysed by 2-oxoglutarate dehydrogenase E1 component: QEV83_10060; dihydrolipoyl dehydrogenase: lpdA (QEV83_02320), lpdA (QEV83_10080); 2-oxoglutarate dehydrogenase E2 component (dihydrolipoamide succinyltransferase): odhB (QEV83_10065).
* 2-Oxoadipate => Glutaryl-CoA. 2-Oxoadipate + CoA + NAD+ <=> Glutaryl-CoA + CO2 + NADH + H+ (R01933, EC 1.2.1.-). Catalysed by dihydrolipoyl dehydrogenase: lpdA; 2-oxoglutarate dehydrogenase E2 component (dihydrolipoamide succinyltransferase): odhB.
* Pyruvate => Acetyl-CoA. Pyruvate + CoA + NAD+ <=> Acetyl-CoA + CO2 + NADH + H+ (R00209, EC 1.2.1.104). Catalysed by pyruvate dehydrogenase E1 component subunit alpha: pdhA (QEV83_02335); pyruvate dehydrogenase E1 component subunit beta: QEV83_02330; dihydrolipoyl dehydrogenase: lpdA; pyruvate dehydrogenase E2 component (dihydrolipoyllysine-residue acetyltransferase): QEV83_02325.
* 3-Methyl-2-oxobutanoic acid => 2-Methylpropanoyl-CoA. 3-Methyl-2-oxobutanoic acid + CoA + NAD+ <=> 2-Methylpropanoyl-CoA + CO2 + NADH + H+ (R01210, EC 1.2.1.25). Catalysed by dihydrolipoyl dehydrogenase: lpdA.
* 2-Oxobutanoate <=> (S)-2-Aminobutanoate. (S)-2-Aminobutanoate + 2-Oxoglutarate <=> 2-Oxobutanoate + L-Glutamate (R10991, EC 2.6.1.42). Catalysed by branched-chain amino acid aminotransferase: QEV83_10225, QEV83_11715.
* (S)-3-Methyl-2-oxopentanoic acid => (S)-2-Methylbutanoyl-CoA. (S)-3-Methyl-2-oxopentanoic acid + CoA + NAD+ <=> (S)-2-Methylbutanoyl-CoA + CO2 + NADH + H+ (R03171, EC 1.2.1.25). Catalysed by dihydrolipoyl dehydrogenase: lpdA.
* Oxaloacetate <=> L-Aspartate. L-Aspartate + 2-Oxoglutarate <=> Oxaloacetate + L-Glutamate (R00355, EC 2.6.1.1). Catalysed by aspartate aminotransferase: QEV83_05580.
* alpha-Isopropylmalate => (2R,3S)-3-Isopropylmalate. (2R,3S)-3-Isopropylmalate <=> alpha-Isopropylmalate (R10170, EC 4.2.1.33). Catalysed by 3-isopropylmalate/(R)-2-methylmalate dehydratase large subunit: leuC; 3-isopropylmalate/(R)-2-methylmalate dehydratase small subunit: leuD.
* (2R,3S)-3-Isopropylmalate => 4-Methyl-2-oxopentanoate. (2R,3S)-3-Isopropylmalate + NAD+ <=> 4-Methyl-2-oxopentanoate + CO2 + NADH + H+ (R10052, EC 1.1.1.85). Catalysed by 3-isopropylmalate dehydrogenase: leuB.
* 4-Methyl-2-oxopentanoate <=> L-Leucine. L-Leucine + 2-Oxoglutarate <=> 4-Methyl-2-oxopentanoate + L-Glutamate (R01090, EC 2.6.1.42). Catalysed by branched-chain amino acid aminotransferase: QEV83_10225, QEV83_11715.
* 4-Methyl-2-oxopentanoate => 3-Methylbutanoyl-CoA. 4-Methyl-2-oxopentanoate + CoA + NAD+ <=> 3-Methylbutanoyl-CoA + CO2 + NADH + H+ (R01651, EC 1.2.1.25). Catalysed by dihydrolipoyl dehydrogenase: lpdA.
* L-Alanine <=> Pyruvate. L-Alanine + Glyoxylate <=> Pyruvate + Glycine (R00369, EC 2.6.1.44). Catalysed by alanine-glyoxylate transaminase / serine-glyoxylate transaminase / serine-pyruvate transaminase: QEV83_04565.
* 2-(2'-Methylthio)ethylmalic acid <=> 3-(2'-Methylthio)ethylmalic acid (R08620, EC 4.2.1.170). Catalysed by 3-isopropylmalate/(R)-2-methylmalate dehydratase large subunit: leuC.
* Links 2-Oxo-5-methylthiopentanoic acid and Homomethionine. 2-Oxo-5-methylthiopentanoic acid + L-Amino acid <=> Homomethionine + 2-Oxo acid (R08622, EC 2.6.1.-). Catalysed by branched-chain amino acid aminotransferase: QEV83_10225, QEV83_11715.
* 2-(3'-Methylthio)propylmalic acid <=> 3-(3'-Methylthio)propylmalic acid (R08624, EC 4.2.1.170). Catalysed by 3-isopropylmalate/(R)-2-methylmalate dehydratase large subunit: leuC.
* Links 2-Oxo-6-methylthiohexanoic acid and Dihomomethionine. 2-Oxo-6-methylthiohexanoic acid + L-Amino acid <=> Dihomomethionine + 2-Oxo acid (R08626, EC 2.6.1.-). Catalysed by branched-chain amino acid aminotransferase: QEV83_10225, QEV83_11715.
* 2-(4'-Methylthio)butylmalic acid <=> 3-(4'-Methylthio)butylmalic acid (R08628, EC 4.2.1.170). Catalysed by 3-isopropylmalate/(R)-2-methylmalate dehydratase large subunit: leuC.
* 2-(5'-Methylthio)pentylmalic acid <=> 3-(5'-Methylthio)pentylmalic acid (R08634, EC 4.2.1.170). Catalysed by 3-isopropylmalate/(R)-2-methylmalate dehydratase large subunit: leuC.
* 2-(6'-Methylthio)hexylmalic acid <=> 3-(6'-Methylthio)hexylmalic acid (R08641, EC 4.2.1.170). Catalysed by 3-isopropylmalate/(R)-2-methylmalate dehydratase large subunit: leuC.
* 2-(7'-Methylthio)heptylmalic acid <=> 3-(7'-Methylthio)heptylmalic acid (R08645, EC 4.2.1.170). Catalysed by 3-isopropylmalate/(R)-2-methylmalate dehydratase large subunit: leuC.

## Modules complete in this genome
* Valine/isoleucine biosynthesis, pyruvate => valine / 2-oxobutanoate => isoleucine (M00019)
* Ornithine biosynthesis, glutamate => ornithine (M00028)
* Citrate cycle, first carbon oxidation, oxaloacetate => 2-oxoglutarate (M00010)
* Citrate cycle, second carbon oxidation, 2-oxoglutarate => oxaloacetate (M00011)
* Leucine biosynthesis, 2-oxoisovalerate => 2-oxoisocaproate (M00432)
* Pyruvate oxidation, pyruvate => acetyl-CoA (M00307)
